Thiamine metabolism in Tistrella mobilis (strain KA081020-065)
Subsystem of Path2Models BMID000000142496, a genome-scale metabolic model of Tistrella mobilis (strain KA081020-065). It holds 9 reactions and 11 genes.
The model assigns no subsystems; reactions are grouped by the KEGG pathway of their KEGG reaction, so a group may be only a fragment of its pathway. Arrows are two-way because the pipeline did not curate directions.

1. Thiamin hydrolase, EC 3.5.99.2
   H2O + Thiamine <-> H(+) + 4-amino-5-hydroxymethyl-2-methylpyrimidine + 5-(2-hydroxyethyl)-4-methylthiazole  (intracellular)
   Genes: TMO_0834 or TMO_c0587

2. ATP:4-amino-5-hydroxymethyl-2-methylpyrimidine 5-phosphotransferase, EC 2.7.1.49
   H(+) + ADP + 4-amino-2-methyl-5-phosphonatomethylpyrimidine(2-) <-> ATP + 4-amino-5-hydroxymethyl-2-methylpyrimidine  (intracellular)
   Genes: TMO_0915

3. ATP:4-methyl-5-(2-hydroxyethyl)-thiazole 2-phosphotransferase, EC 2.7.1.50
   H(+) + ADP + 4-methyl-5-(2-phosphonatooxyethyl)thiazole(2-) <-> ATP + 5-(2-hydroxyethyl)-4-methylthiazole  (intracellular)
   Genes: TMO_3178

4. L-cysteine:[ThiI] sulfurtransferase, EC 2.8.1.7
   L-cysteine zwitterion + [Enzyme]-cysteine <-> L-alanine zwitterion + [Enzyme]-S-sulfanylcysteine  (intracellular)
   Genes: TMO_0108 or TMO_c0665 or TMO_c0666

5. ATP:4-amino-2-methyl-5-phosphomethylpyrimidine phosphotransferase, EC 2.7.4.7
   2-Methyl-4-amino-5-hydroxymethylpyrimidine diphosphate + ADP <-> ATP + 4-amino-2-methyl-5-phosphonatomethylpyrimidine(2-)  (intracellular)
   Genes: TMO_0915

6. 2-methyl-4-amino-5-hydroxymethylpyrimidine-diphosphate:4-methyl-5-(2-phosphoethyl)-thiazole 2-methyl-4-aminopyridine-5-methenyltransferase, EC 2.5.1.3
   H(+) + 2-Methyl-4-amino-5-hydroxymethylpyrimidine diphosphate + 4-methyl-5-(2-phosphonatooxyethyl)thiazole(2-) <-> diphosphate(3-) + thiamine(1+) monophosphate(2-)  (intracellular)
   Genes: TMO_0880 or TMO_3177

7. ATP:thiamin-phosphate phosphotransferase, EC 2.7.4.16
   ATP + thiamine(1+) monophosphate(2-) <-> ADP + Thiamine diphosphate  (intracellular)
   Genes: TMO_1818

8. Thiamin diphosphate phosphohydrolase, EC 3.6.1.15
   H2O + Thiamine diphosphate <-> H(+) + thiamine(1+) monophosphate(2-) + phosphate  (intracellular)
   Genes: TMO_1818

9. 1-Deoxy-D-xylulose-5-phosphate pyruvate-lyase (carboxylating), EC 2.2.1.7
   H(+) + pyruvate + D-glyceraldehyde 3-phosphate <-> CO(2) + 1-deoxy-D-xylulose 5-phosphate(2-)  (intracellular)
   Genes: TMO_0966